A KEGG organism pathway
Organism: Panicum hallii (Hall's panicgrass) (Eukaryotes > Plants > Monocots > Grass family) (part 10 of 12)
Derived from the reference map by orthology, which does not show that the pathway is active here.

## Further reactions
- Links Enzyme N6-(lipoyl)lysine + 4-Methyl-2-oxopentanoate and [Dihydrolipoyllysine-residue (2-methylpropanoyl)transferase] S-(3-methylbutanoyl)dihydrolipoyllysine. 4-Methyl-2-oxopentanoate + Enzyme N6-(lipoyl)lysine <=> [Dihydrolipoyllysine-residue (2-methylpropanoyl)transferase] S-(3-methylbutanoyl)dihydrolipoyllysine + CO2 (R01702, EC 1.2.4.4). Catalysed by 2-oxoisovalerate dehydrogenase E1 component subunit alpha: 112884813; 2-oxoisovalerate dehydrogenase E1 component subunit beta: 112880675.
- (22S)-22-Hydroxycampest-4-en-3-one <=> Campest-4-en-3-one. Campest-4-en-3-one + Oxygen + [Reduced NADPH---hemoprotein reductase] <=> (22S)-22-Hydroxycampest-4-en-3-one + [Oxidized NADPH---hemoprotein reductase] + H2O (R07452, EC 1.14.14.178). Catalysed by steroid 22S-hydroxylase: 112875152; steroid 22S-hydroxylase: 112874677, 112901555.
- 22alpha-Hydroxy-5alpha-campestan-3-one <=> 5alpha-Campestan-3-one. 5alpha-Campestan-3-one + Oxygen + [Reduced NADPH---hemoprotein reductase] <=> 22alpha-Hydroxy-5alpha-campestan-3-one + [Oxidized NADPH---hemoprotein reductase] + H2O (R07453, EC 1.14.14.178). Catalysed by steroid 22S-hydroxylase: 112875152; steroid 22S-hydroxylase: 112874677, 112901555.
- 5alpha-Campestan-3-one <=> Campest-4-en-3-one. Campest-4-en-3-one + NADPH + H+ <=> 5alpha-Campestan-3-one + NADP+ (R07429, EC 1.3.1.22). Catalysed by steroid 5-alpha-reductase: 112894644.
- 3-Dehydro-6-deoxoteasterone <=> 6-Deoxoteasterone. 6-Deoxoteasterone <=> 3-Dehydro-6-deoxoteasterone (R07449, EC 1.14.-.-). Catalysed by steroid 3-oxidase: 112887547, 112893367.
- 3-Dehydro-6-deoxoteasterone <=> 6-Deoxoteasterone. 6-Deoxoteasterone + [Reduced NADPH---hemoprotein reductase] + Oxygen <=> 3-Dehydro-6-deoxoteasterone + [Oxidized NADPH---hemoprotein reductase] + 2 H2O (R12965, EC 1.14.19.79). Catalysed by 3beta,22alpha-dihydroxysteroid 3-dehydrogenase: 112876861, 112884910, 112901899.
- 1,4-beta-D-Mannan <=> D-Mannose. 1,4-beta-D-Mannan + (n-1) H2O <=> n D-Mannose (R01332, EC 3.2.1.78). Catalysed by mannan endo-1,4-beta-mannosidase: 112877864, 112886452, 112886656, 112889899, 112893997, 112894518, 112898935.
- GDP-mannose <=> GDP-L-gulose (R07672, EC 5.1.3.18). Catalysed by GDP-D-mannose 3', 5'-epimerase: 112876237, 112897224, 112902534.
- GDP-L-gulose <=> GDP-L-galactose (R07673, EC 5.1.3.-). Catalysed by GDP-D-mannose 3', 5'-epimerase: 112876237, 112897224, 112902534.
- Ascorbate <=> Dehydroascorbate. Oxygen + 2 Ascorbate <=> 2 Dehydroascorbate + 2 H2O (R00068, EC 1.10.3.3). Catalysed by L-ascorbate oxidase: 112887047, 112888607, 112892206.
- Ascorbate <=> Monodehydroascorbate. NAD+ + 2 Ascorbate <=> NADH + 2 Monodehydroascorbate + H+ (R00095, EC 1.6.5.4). Catalysed by monodehydroascorbate reductase (NADH): 112880086, 112897293, 112897809, 112899809, 112899942, 112900025.
- Ascorbate <=> Dehydroascorbate. Ascorbate + Hydrogen peroxide <=> Dehydroascorbate + 2 H2O (R00644, EC 1.11.1.11). Catalysed by L-ascorbate peroxidase: 112873832, 112880254, 112884946, 112890455, 112896534, 112896981, 112899872, 112901091.
- Ascorbate <=> Dehydroascorbate. Dehydroascorbate + 2 Glutathione <=> Glutathione disulfide + Ascorbate (R01108, EC 1.8.5.1). Catalysed by glutathione dehydrogenase/transferase: 112887710, 112890073.
- Ascorbate <=> Monodehydroascorbate. 2 Ascorbate + Hydrogen peroxide <=> 2 Monodehydroascorbate + 2 H2O (R09540, EC 1.11.1.11). Catalysed by L-ascorbate peroxidase: 112873832, 112880254, 112884946, 112890455, 112896534, 112896981, 112899872, 112901091.
- Formate <=> CO2. Formate + NAD+ <=> H+ + CO2 + NADH (R00519, EC 1.17.1.9). Catalysed by formate dehydrogenase: 112889888.
- Oxalate <=> Oxalyl-CoA. ATP + Oxalate + CoA <=> AMP + Diphosphate + Oxalyl-CoA (R01558, EC 6.2.1.8). Catalysed by oxalate---CoA ligase: 112899342.
- 4-Guanidinobutanamide <=> 4-Guanidinobutanoate. 4-Guanidinobutanamide + H2O <=> 4-Guanidinobutanoate + Ammonia (R03180, EC 3.5.1.4). Catalysed by amidase: 112879497, 112881457, 112895499.
- Gibberellin A12 <=> Gibberellin A53 (R06329). Catalysed by gibberellin 13-oxidase: 112876472, 112881945.
- Indole <=> L-Tryptophan. L-Serine + Indole <=> L-Tryptophan + H2O (R00674, EC 4.2.1.20). Catalysed by tryptophan synthase alpha chain: 112874248, 112882973; tryptophan synthase beta chain: 112897110; tryptophan synthase beta chain: 112891201.
- Pyridoxal phosphate <=> Pyridoxamine phosphate. Pyridoxamine phosphate + H2O + Oxygen <=> Pyridoxal phosphate + Ammonia + Hydrogen peroxide (R00277, EC 1.4.3.5). Catalysed by pyridoxamine 5'-phosphate oxidase: 112872562.
- Pyridoxamine phosphate <=> Pyridoxamine. ATP + Pyridoxamine <=> ADP + Pyridoxamine phosphate (R02493, EC 2.7.1.35). Catalysed by pyridoxine kinase: 112886953.
- Pyridoxamine phosphate <=> Pyridoxamine. Pyridoxamine + Orthophosphate <=> Pyridoxamine phosphate + H2O (R02494, EC 3.1.3.74). Catalysed by pyridoxal phosphate phosphatase PHOSPHO2: 112892193, 112900389.
- D-Gluconic acid <=> 6-Phospho-D-gluconate. ATP + D-Gluconic acid <=> ADP + 6-Phospho-D-gluconate (R01737, EC 2.7.1.12). Catalysed by gluconokinase: 112889108.
- O-Phospho-L-serine <=> L-Cysteine. O-Phospho-L-serine + Hydrogen sulfide <=> L-Cysteine + Orthophosphate (R07274, EC 2.5.1.47). Catalysed by cysteine synthase: 112874262, 112887293, 112888805, 112888806, 112890922, 112893686, 112900219.
- N-Formyl-4-amino-5-aminomethyl-2-methylpyrimidine <=> 4-Amino-5-aminomethyl-2-methylpyrimidine. N-Formyl-4-amino-5-aminomethyl-2-methylpyrimidine + H2O <=> 4-Amino-5-aminomethyl-2-methylpyrimidine + Formate (R11313, EC 3.5.1.-). Catalysed by formylaminopyrimidine deformylase / aminopyrimidine aminohydrolase: 112873941.
- 4-Amino-5-aminomethyl-2-methylpyrimidine <=> 4-Amino-5-hydroxymethyl-2-methylpyrimidine. 4-Amino-5-aminomethyl-2-methylpyrimidine + H2O <=> 4-Amino-5-hydroxymethyl-2-methylpyrimidine + Ammonia (R09993, EC 3.5.99.-). Catalysed by formylaminopyrimidine deformylase / aminopyrimidine aminohydrolase: 112873941; thiamine phosphate phosphatase / amino-HMP aminohydrolase: 112897252.
- Androstenedione <=> 5alpha-Androstane-3,17-dione. 5alpha-Androstane-3,17-dione + NADP+ <=> Androstenedione + NADPH + H+ (R10242, EC 1.3.1.22). Catalysed by 3-oxo-5-alpha-steroid 4-dehydrogenase 3 / polyprenol reductase: 112901740.
- Estrone <=> Estradiol-17beta. Estradiol-17beta + NAD+ <=> Estrone + NADH + H+ (R02352, EC 1.1.1.62). Catalysed by 17beta-estradiol 17-dehydrogenase / very-long-chain 3-oxoacyl-CoA reductase: 112879077, 112890125, 112890294, 112898972, 112900751, 112900752.
- Estriol <=> 16alpha-Hydroxyestrone. Estriol + NAD+ <=> 16alpha-Hydroxyestrone + NADH + H+ (R04681, EC 1.1.1.62). Catalysed by 17beta-estradiol 17-dehydrogenase / very-long-chain 3-oxoacyl-CoA reductase: 112879077, 112890125, 112890294, 112898972, 112900751, 112900752.
- Estriol <=> 16alpha-Hydroxyestrone. Estriol + NADP+ <=> 16alpha-Hydroxyestrone + NADPH + H+ (R04682, EC 1.1.1.62). Catalysed by 17beta-estradiol 17-dehydrogenase / very-long-chain 3-oxoacyl-CoA reductase: 112879077, 112890125, 112890294, 112898972, 112900751, 112900752.
- Estrone <=> Estradiol-17beta. Estradiol-17beta + NADP+ <=> Estrone + NADPH + H+ (R02353, EC 1.1.1.62). Catalysed by 17beta-estradiol 17-dehydrogenase / very-long-chain 3-oxoacyl-CoA reductase: 112879077, 112890125, 112890294, 112898972, 112900751, 112900752.
- Thymidine <=> dTMP. ATP + Thymidine <=> ADP + dTMP (R01567, EC 2.7.1.21). Catalysed by thymidine kinase: 112878342.
- dTMP <=> dTDP. dTDP + H2O <=> dTMP + Orthophosphate (R02092, EC 3.6.1.5). Catalysed by apyrase: 112873171, 112897031; apyrase: 112874135, 112880023, 112902787, 112902788.
- dTDP <=> dTTP. dTTP + H2O <=> dTDP + Orthophosphate (R02095, EC 3.6.1.5). Catalysed by apyrase: 112873171, 112897031; apyrase: 112874135, 112880023, 112902787, 112902788.
- dTTP <=> dTMP. dTTP + H2O <=> dTMP + Diphosphate (R11323, EC 3.6.1.9). Catalysed by ectonucleotide pyrophosphatase/phosphodiesterase family member 1/3: 112893368.
- Thymidine <=> dTMP. dTMP + H2O <=> Thymidine + Orthophosphate (R01569, EC 3.1.3.5, 3.1.3.89). Catalysed by 5'/3'-nucleotidase: 112881583, 112895338; 5'-deoxynucleotidase: 112879103, 112893835.
- 8-Amino-7-oxononanoate <=> 7,8-Diaminononanoate. Spermidine + 8-Amino-7-oxononanoate <=> N-(3-Aminopropyl)-4-aminobutanal + 7,8-Diaminononanoate (R13517, EC 2.6.1.127). Catalysed by bifunctional dethiobiotin synthetase / spermidine---8-amino-7-oxononanoate transaminase: 112897207.
- 7,8-Diaminononanoate <=> 8-Amino-7-(carboxyamino)nonanoate. 7,8-Diaminononanoate + CO2 <=> 8-Amino-7-(carboxyamino)nonanoate (R12933, EC 6.3.3.3). Catalysed by bifunctional dethiobiotin synthetase / spermidine---8-amino-7-oxononanoate transaminase: 112897207.
- Biotin <=> Biotinyl-5'-AMP. ATP + Biotin <=> Diphosphate + Biotinyl-5'-AMP (R01074, EC 6.3.4.10, 6.3.4.11, 6.3.4.15, 6.3.4.9). Catalysed by biotin---protein ligase: 112875356.
- Biotinyl-5'-AMP <=> Holo-[carboxylase]. Biotinyl-5'-AMP + Apo-[carboxylase] <=> AMP + Holo-[carboxylase] (R05145, EC 6.3.4.10, 6.3.4.11, 6.3.4.15, 6.3.4.9). Catalysed by biotin---protein ligase: 112875356.
- Allantoate <=> (S)-Ureidoglycine. Allantoate + H2O <=> (S)-Ureidoglycine + Ammonia + CO2 (R02423, EC 3.5.3.9). Catalysed by allantoate deiminase: 112889599.
- (S)-Ureidoglycine <=> (S)-Ureidoglycolate. (S)-Ureidoglycine + H2O <=> (S)-Ureidoglycolate + Ammonia (R05554, EC 3.5.3.26). Catalysed by (S)-ureidoglycine aminohydrolase: 112882695.
- (S)-Ureidoglycolate <=> Ammonia + Glyoxylate. (S)-Ureidoglycolate + H2O <=> Glyoxylate + 2 Ammonia + CO2 (R00469, EC 3.5.1.116). Catalysed by ureidoglycolate amidohydrolase: 112886869.
- Urea <=> HCO3-. Urea + 2 H2O <=> HCO3- + 2 Ammonia (R13420, EC 3.5.1.5). Catalysed by urease: 112902051.
- HCO3- <=> CO2. HCO3- + H+ <=> CO2 + H2O (R10092, EC 4.2.1.1). Catalysed by carbonic anhydrase: 112883057, 112892075, 112892076; carbonic anhydrase: 112884371, 112887708, 112890970, 112897302, 112897391, 112897694, 112900375, 112901968.
- ADP-glucose <=> D-Glucose 1-phosphate. ADP-glucose + H2O <=> AMP + D-Glucose 1-phosphate (R00951, EC 3.6.1.21). Catalysed by ADP-sugar diphosphatase: 112888880.
- Starch <=> Dextrin. Starch <=> Dextrin + Maltose (R02112, EC 3.2.1.1, 3.2.1.2). Catalysed by alpha-amylase: 112877387, 112879903, 112879904, 112882136, 112885432, 112888396, 112894504, 112897371, 112897502, 112899365, 112901334; beta-amylase: 112874787, 112875738, 112875783, 112880466, 112881256, 112883388, 112889180, 112892081.
- Maltodextrin <=> Maltose. Maltodextrin + H2O <=> Maltose (R11262, EC 3.2.1.1, 3.2.1.2). Catalysed by alpha-amylase: 112877387, 112879903, 112879904, 112882136, 112885432, 112888396, 112894504, 112897371, 112897502, 112899365, 112901334; beta-amylase: 112874787, 112875738, 112875783, 112880466, 112881256, 112883388, 112889180, 112892081.
- Maltose <=> D-Glucose. Maltose + H2O <=> 2 D-Glucose (R00028, EC 3.2.1.20). Catalysed by alpha-glucosidase: 112889428.
- Maltose <=> D-Glucose. Amylose + n D-Glucose <=> n Maltose (R05196, EC 2.4.1.25). Catalysed by 4-alpha-glucanotransferase: 112879429, 112881577.
- 6-Pyruvoyltetrahydropterin <=> 6-Lactoyl-5,6,7,8-tetrahydropterin. 6-Lactoyl-5,6,7,8-tetrahydropterin + NADP+ <=> 6-Pyruvoyltetrahydropterin + NADPH + H+ (R04285, EC 1.1.1.184). Catalysed by carbonyl reductase 1: 112872816, 112891648, 112900010.
- 7,8-Dihydrobiopterin <=> Sepiapterin. 7,8-Dihydrobiopterin + NADP+ <=> Sepiapterin + NADPH + H+ (R02975, EC 1.1.1.184). Catalysed by carbonyl reductase 1: 112872816, 112891648, 112900010.
- 4a-Hydroxytetrahydrobiopterin <=> Dihydrobiopterin. 4a-Hydroxytetrahydrobiopterin <=> Dihydrobiopterin + H2O (R04734, EC 4.2.1.96). Catalysed by 4a-hydroxytetrahydrobiopterin dehydratase: 112892137.
- O-Acetyl-L-serine <=> S-Sulfo-L-cysteine. O-Acetyl-L-serine + Thiosulfate <=> S-Sulfo-L-cysteine + Acetate (R03132, EC 2.5.1.144). Catalysed by S-sulfo-L-cysteine synthase (O-acetyl-L-serine-dependent): 112892986.
- Naringenin <=> Naringenin 7-O-beta-D-glucoside. Naringenin 7-O-beta-D-glucoside + H2O <=> Naringenin + beta-D-Glucose (R13081, EC 3.2.1.21). Catalysed by beta-glucosidase: 112875211, 112875325, 112876527, 112885827, 112887006, 112894570, 112894582, 112894843, 112902365; beta-glucosidase: 112877084, 112877658, 112880431, 112887486, 112899734, 112899735, 112899831, 112900007, 112900008.
- Apigenin <=> Luteolin. Apigenin + [Reduced NADPH---hemoprotein reductase] + Oxygen <=> Luteolin + [Oxidized NADPH---hemoprotein reductase] + H2O (R06537, EC 1.14.14.82). Catalysed by flavonoid 3'-monooxygenase: 112878303, 112903334.
- Apigenin <=> Naringenin. Naringenin + [Reduced NADPH---hemoprotein reductase] + Oxygen <=> Apigenin + [Oxidized NADPH---hemoprotein reductase] + 2 H2O (R12278, EC 1.14.19.76). Catalysed by flavone synthase II: 112900040.
- Tyramine <=> 4-Hydroxyphenylacetaldehyde. Tyramine + H2O + Oxygen <=> 4-Hydroxyphenylacetaldehyde + Ammonia + Hydrogen peroxide (R02382, EC 1.4.3.21). Catalysed by primary-amine oxidase: 112880789, 112882601, 112894036, 112899482, 112899852.
- Very-long-chain acyl-CoA <=> Very-long-chain trans-2,3-dehydroacyl-CoA. Very-long-chain acyl-CoA + NADP+ <=> Very-long-chain trans-2,3-dehydroacyl-CoA + NADPH + H+ (R10828, EC 1.3.1.93). Catalysed by very-long-chain enoyl-CoA reductase: 112895985.
- 1,3-Diaminopropane <=> 3-Aminopropanal. 1,3-Diaminopropane + Oxygen + H2O <=> 3-Aminopropanal + Ammonia + Hydrogen peroxide (R03139, EC 1.4.3.21). Catalysed by primary-amine oxidase: 112880789, 112882601, 112894036, 112899482, 112899852.
- (S)-4-Hydroxymandelonitrile <=> Hydrogen cyanide. (S)-4-Hydroxymandelonitrile <=> Hydrogen cyanide + 4-Hydroxybenzaldehyde (R02676, EC 4.1.2.11). Catalysed by hydroxymandelonitrile lyase: 112902845, 112903789.
- (S)-4-Hydroxymandelonitrile <=> Dhurrin. Dhurrin + H2O <=> (S)-4-Hydroxymandelonitrile + beta-D-Glucose (R10035, EC 3.2.1.21). Catalysed by beta-glucosidase: 112876379, 112876380, 112881730, 112881864, 112882133, 112882888, 112885024, 112886519, 112886691, 112888621, 112888873, 112892035, 112894491, 112895449, 112896982, 112899712, 112899713, 112899715, 112899718, 112903207; beta-glucosidase: 112875211, 112875325, 112876527, 112885827, 112887006, 112894570, 112894582, 112894843, 112902365; beta-glucosidase: 112877084, 112877658, 112880431, 112887486, 112899734, 112899735, 112899831, 112900007, 112900008.
- Sphinganine <=> Sphinganine 1-phosphate. ATP + Sphinganine <=> ADP + Sphinganine 1-phosphate (R02976, EC 2.7.1.91). Catalysed by sphingosine kinase: 112883238.
- Sphinganine 1-phosphate <=> Ethanolamine phosphate. Sphinganine 1-phosphate <=> Ethanolamine phosphate + Hexadecanal (R02464, EC 4.1.2.27). Catalysed by sphinganine-1-phosphate aldolase: 112895930.
- Sphinganine <=> Dihydroceramide. Dihydroceramide + H2O <=> Fatty acid + Sphinganine (R06518, EC 3.5.1.23). Catalysed by dihydroceramidase: 112875473; neutral ceramidase: 112893443, 112894042.
- Dihydroceramide <=> Phytoceramide. Dihydroceramide + 2 Ferrocytochrome b5 + Oxygen + 2 H+ <=> Phytoceramide + 2 Ferricytochrome b5 + H2O (R06526, EC 1.14.18.5). Catalysed by sphinganine C4-monooxygenase: 112879503, 112879911, 112889520, 112890096, 112890228, 112895923.
- Sphinganine <=> Phytosphingosine. Sphinganine + 2 Ferrocytochrome b5 + Oxygen + 2 H+ <=> Phytosphingosine + 2 Ferricytochrome b5 + H2O (R06525, EC 1.14.18.5). Catalysed by sphinganine C4-monooxygenase: 112879503, 112879911, 112889520, 112890096, 112890228, 112895923.
- Phytosphingosine <=> Phytoceramide. Phytoceramide + H2O <=> Fatty acid + Phytosphingosine (R06528, EC 3.5.1.23). Catalysed by neutral ceramidase: 112893443, 112894042.
- N-Acylsphingosine <=> Ceramide 1-phosphate. ATP + N-Acylsphingosine <=> ADP + Ceramide 1-phosphate (R01495, EC 2.7.1.138). Catalysed by ceramide kinase: 112890352.
- N-Acylsphingosine <=> Sphingosine. Acyl-CoA + Sphingosine <=> CoA + N-Acylsphingosine (R01496, EC 2.3.1.291, 2.3.1.297). Catalysed by very-long-chain ceramide synthase: 112873397, 112882930, 112890266; ceramide synthase: 112877993.
- N-Acylsphingosine <=> Glucosylceramide. Glucosylceramide + H2O <=> D-Glucose + N-Acylsphingosine (R01498, EC 3.2.1.45). Catalysed by non-lysosomal glucosylceramidase: 112874144, 112888871, 112897201, 112902397.
- S-(Hydroxymethyl)glutathione <=> S-Formylglutathione. S-(Hydroxymethyl)glutathione + NAD+ <=> S-Formylglutathione + NADH + H+ (R06983, EC 1.1.1.284). Catalysed by S-(hydroxymethyl)glutathione dehydrogenase / alcohol dehydrogenase: 112872547, 112875997, 112876324, 112876512, 112877628, 112881769, 112883023, 112902894.
- S-Formylglutathione <=> Formate. S-Formylglutathione + H2O <=> Formate + Glutathione (R00527, EC 3.1.2.12). Catalysed by S-formylglutathione hydrolase: 112892067.
- (GlcNAc)2 (Man)5 (Asn)1 <=> (GlcNAc)3 (Man)5 (Asn)1. UDP-N-acetyl-D-glucosamine + G00012 <=> UDP + G00013 (R05983, EC 2.4.1.101). Catalysed by alpha-1,3-mannosyl-glycoprotein beta-1,2-N-acetylglucosaminyltransferase: 112888575.
- D-Galacturonate <=> 1-Phospho-alpha-D-galacturonate. ATP + D-Galacturonate <=> ADP + 1-Phospho-alpha-D-galacturonate (R01980, EC 2.7.1.44). Catalysed by galacturonokinase: 112898755.
- Molybdoenzyme molybdenum cofactor <=> Thio-molybdenum cofactor. Molybdoenzyme molybdenum cofactor + L-Cysteine + Reduced acceptor + H+ <=> Thio-molybdenum cofactor + L-Alanine + H2O + Acceptor (R11583, EC 2.8.1.9). Catalysed by molybdenum cofactor sulfurtransferase: 112888995.
- Dopamine <=> 3,4-Dihydroxyphenylacetaldehyde. Dopamine + H2O + Oxygen <=> 3,4-Dihydroxyphenylacetaldehyde + Ammonia + Hydrogen peroxide (R04300, EC 1.4.3.21). Catalysed by primary-amine oxidase: 112880789, 112882601, 112894036, 112899482, 112899852.
- gamma-L-Glutamyl-L-cysteine <=> 5-Oxoproline + L-Cysteine (R02743, EC 4.3.2.9). Catalysed by gamma-glutamylcyclotransferase, plant: 112877649, 112899877.
- 5-Oxoproline <=> L-Glutamate. ATP + 5-Oxoproline + 2 H2O <=> ADP + Orthophosphate + L-Glutamate (R00251, EC 3.5.2.9). Catalysed by 5-oxoprolinase (ATP-hydrolysing): 112873629.
- Propanoate <=> Propanoyl-CoA. ATP + Propanoate + CoA <=> AMP + Diphosphate + Propanoyl-CoA (R00925, EC 6.2.1.1). Catalysed by acetyl-CoA synthetase: 112880727, 112899070.
- D-Tagatose 6-phosphate <=> D-Tagatose 1,6-bisphosphate. D-Tagatose 6-phosphate + ATP <=> D-Tagatose 1,6-bisphosphate + ADP (R03236, EC 2.7.1.11). Catalysed by 6-phosphofructokinase 1: 112875464, 112883359, 112886841, 112887867, 112889000, 112891690, 112893212, 112896320, 112901556.
- D-Tagatose 6-phosphate <=> D-Tagatose 1,6-bisphosphate. CTP + D-Tagatose 6-phosphate <=> CDP + D-Tagatose 1,6-bisphosphate (R03237, EC 2.7.1.11). Catalysed by 6-phosphofructokinase 1: 112875464, 112883359, 112886841, 112887867, 112889000, 112891690, 112893212, 112896320, 112901556.
- D-Tagatose 6-phosphate <=> D-Tagatose 1,6-bisphosphate. UTP + D-Tagatose 6-phosphate <=> UDP + D-Tagatose 1,6-bisphosphate (R03238, EC 2.7.1.11). Catalysed by 6-phosphofructokinase 1: 112875464, 112883359, 112886841, 112887867, 112889000, 112891690, 112893212, 112896320, 112901556.
- D-Tagatose 6-phosphate <=> D-Tagatose 1,6-bisphosphate. ITP + D-Tagatose 6-phosphate <=> IDP + D-Tagatose 1,6-bisphosphate (R03239, EC 2.7.1.11). Catalysed by 6-phosphofructokinase 1: 112875464, 112883359, 112886841, 112887867, 112889000, 112891690, 112893212, 112896320, 112901556.
- D-myo-Inositol 1,4,5-trisphosphate <=> 1D-myo-Inositol 1,4-bisphosphate. D-myo-Inositol 1,4,5-trisphosphate + H2O <=> 1D-myo-Inositol 1,4-bisphosphate + Orthophosphate (R03394, EC 3.1.3.56). Catalysed by type I inositol polyphosphate 5-phosphatase IP5P1/2: 112879328.
- 1D-myo-Inositol 1,4-bisphosphate <=> myo-Inositol 4-phosphate. 1D-myo-Inositol 1,4-bisphosphate + H2O <=> myo-Inositol 4-phosphate + Orthophosphate (R03393, EC 3.1.3.57). Catalysed by 3'(2'), 5'-bisphosphate nucleotidase / inositol polyphosphate 1-phosphatase: 112884814, 112887766.
- myo-Inositol 4-phosphate <=> myo-Inositol. myo-Inositol 4-phosphate + H2O <=> myo-Inositol + Orthophosphate (R01186, EC 3.1.3.25). Catalysed by inositol-phosphate phosphatase / L-galactose 1-phosphate phosphatase: 112874556; inositol-phosphate phosphatase / L-galactose 1-phosphate phosphatase / histidinol-phosphatase: 112894336.
- D-myo-Inositol 1,4,5-trisphosphate <=> 1D-myo-Inositol 1,3,4,5-tetrakisphosphate. 1D-myo-Inositol 1,3,4,5-tetrakisphosphate + H2O <=> D-myo-Inositol 1,4,5-trisphosphate + Orthophosphate (R03434, EC 3.1.3.62). Catalysed by multiple inositol-polyphosphate phosphatase / 2,3-bisphosphoglycerate 3-phosphatase: 112875216.
- 1D-myo-Inositol 1,3,4,5-tetrakisphosphate <=> 1D-myo-Inositol 1,3,4-trisphosphate. ATP + 1D-myo-Inositol 1,3,4-trisphosphate <=> ADP + 1D-myo-Inositol 1,3,4,5-tetrakisphosphate (R03428, EC 2.7.1.159). Catalysed by inositol-1,3,4-trisphosphate 5/6-kinase / inositol-tetrakisphosphate 1-kinase: 112873481, 112874997, 112875034, 112875785, 112895088; inositol-1,3,4-trisphosphate 5/6-kinase: 112881993.
- D-myo-Inositol 1,4,5-trisphosphate <=> 1D-myo-Inositol 1,4,5,6-tetrakisphosphate. ATP + D-myo-Inositol 1,4,5-trisphosphate <=> ADP + 1D-myo-Inositol 1,4,5,6-tetrakisphosphate (R05800, EC 2.7.1.151). Catalysed by inositol-polyphosphate multikinase: 112874040.
- 1D-myo-Inositol 1,4,5,6-tetrakisphosphate <=> 1D-myo-Inositol 1,3,4,5,6-pentakisphosphate. ATP + 1D-myo-Inositol 1,4,5,6-tetrakisphosphate <=> ADP + 1D-myo-Inositol 1,3,4,5,6-pentakisphosphate (R05801, EC 2.7.1.151). Catalysed by inositol-polyphosphate multikinase: 112874040.
- 1D-myo-Inositol 3-phosphate <=> myo-Inositol. ATP + myo-Inositol <=> ADP + 1D-myo-Inositol 3-phosphate (R07279, EC 2.7.1.64). Catalysed by 1D-myo-inositol 3-kinase: 112875131.
- Agmatine <=> N-Carbamoylputrescine. Agmatine + H2O <=> N-Carbamoylputrescine + Ammonia (R01416, EC 3.5.3.12). Catalysed by agmatine deiminase: 112899733.
- N-Carbamoylputrescine <=> Putrescine. N-Carbamoylputrescine + H2O <=> Putrescine + CO2 + Ammonia (R01152, EC 3.5.1.53). Catalysed by N-carbamoylputrescine amidase: 112872830.
- 4-Aminobutyraldehyde <=> 4-Aminobutanoate. 4-Aminobutyraldehyde + NADP+ + H2O <=> 4-Aminobutanoate + NADPH + H+ (R01986, EC 1.2.1.3). Catalysed by aldehyde dehydrogenase (NAD+): 112886472, 112888498, 112888778, 112889437, 112898710, 112902359; aldehyde dehydrogenase family 7 member A1: 112879547.
- 4-Aminobutyraldehyde <=> 4-Aminobutanoate. 4-Aminobutyraldehyde + NAD+ + H2O <=> 4-Aminobutanoate + NADH + H+ (R02549, EC 1.2.1.3). Catalysed by aldehyde dehydrogenase (NAD+): 112886472, 112888498, 112888778, 112889437, 112898710, 112902359; aldehyde dehydrogenase family 7 member A1: 112879547.
- N-Methylputrescine <=> 1-Methylpyrrolinium. N-Methylputrescine + Oxygen + H+ <=> 1-Methylpyrrolinium + Hydrogen peroxide + Ammonia (R04027, EC 1.4.3.21). Catalysed by primary-amine oxidase: 112880789, 112882601, 112894036, 112899482, 112899852.
- Spermidine <=> 1,3-Diaminopropane + 4-Aminobutyraldehyde. Spermidine + Oxygen + H2O <=> 1,3-Diaminopropane + 4-Aminobutyraldehyde + Hydrogen peroxide (R01914, EC 1.5.3.14). Catalysed by polyamine oxidase: 112875228, 112878292.
- Spermidine <=> Putrescine. Spermidine + Oxygen + H2O <=> Putrescine + 3-Aminopropanal + Hydrogen peroxide (R09077, EC 1.5.3.17). Catalysed by polyamine oxidase: 112899574, 112900150, 112900151.
- 3,4-Dihydroxymandelaldehyde <=> 3,4-Dihydroxyphenylethyleneglycol. 3,4-Dihydroxyphenylethyleneglycol + NAD+ <=> 3,4-Dihydroxymandelaldehyde + NADH + H+ (R04880, EC 1.1.1.1). Catalysed by alcohol dehydrogenase: 112874686, 112875638, 112879681; S-(hydroxymethyl)glutathione dehydrogenase / alcohol dehydrogenase: 112872547, 112875997, 112876324, 112876512, 112877628, 112881769, 112883023, 112902894; alcohol dehydrogenase class-P: 112902248, 112902411.
- L-Glutamate 5-semialdehyde <=> L-Glutamate. L-Glutamate 5-semialdehyde + NAD+ + H2O <=> L-Glutamate + NADH + H+ (R00245, EC 1.2.1.88). Catalysed by 1-pyrroline-5-carboxylate dehydrogenase: 112887237.
- 3'-Phosphoadenylyl sulfate <=> Adenylyl sulfate. 3'-Phosphoadenylyl sulfate + H2O <=> Adenylyl sulfate + Orthophosphate (R00508, EC 3.1.3.7). Catalysed by 3'(2'), 5'-bisphosphate nucleotidase: 112880615, 112882872; 3'(2'), 5'-bisphosphate nucleotidase / inositol polyphosphate 1-phosphatase: 112884814, 112887766.
- alpha-D-Galactose 1-phosphate <=> UDP-alpha-D-galactose. UTP + alpha-D-Galactose 1-phosphate <=> Diphosphate + UDP-alpha-D-galactose (R00502, EC 2.7.7.64). Catalysed by UDP-sugar pyrophosphorylase: 112888690.
- UDP-L-arabinose <=> UDP-L-arabinofuranose (R09009, EC 5.4.99.30). Catalysed by reversibly glycosylated polypeptide / UDP-arabinopyranose mutase: 112875821, 112880128, 112899308.
- Arabinan <=> L-Arabinose. Arabinan + H2O <=> Arabinan + L-Arabinose (R01762, EC 3.2.1.55). Catalysed by alpha-L-arabinofuranosidase: 112874296, 112882854, 112885890, 112902439, 112902458, 112903402.
- UDP-D-galacturonate <=> Pectin. n UDP-D-galacturonate <=> n UDP + Pectin (R05191, EC 2.4.1.43). Catalysed by alpha-1,4-galacturonosyltransferase: 112875704, 112876012, 112876035, 112876862, 112879383, 112879468, 112881895, 112885927, 112887684, 112888433, 112889319, 112897213, 112898489, 112900074, 112901706, 112902462, 112902842.
- Lactose <=> alpha-D-Glucose + D-Galactose. Lactose + H2O <=> alpha-D-Glucose + D-Galactose (R01678, EC 3.2.1.23). Catalysed by beta-galactosidase: 112893400; beta-galactosidase: 112884453.
- UDP-alpha-D-galactose <=> alpha-D-Galactosyl-(1->3)-1D-myo-inositol. UDP-alpha-D-galactose + myo-Inositol <=> UDP + alpha-D-Galactosyl-(1->3)-1D-myo-inositol (R01192, EC 2.4.1.123). Catalysed by inositol 3-alpha-galactosyltransferase: 112874698, 112881526.
- alpha-D-Galactosyl-(1->3)-1D-myo-inositol <=> Raffinose. alpha-D-Galactosyl-(1->3)-1D-myo-inositol + Sucrose <=> myo-Inositol + Raffinose (R02411, EC 2.4.1.82). Catalysed by raffinose synthase: 112875069, 112880123, 112890781, 112890782, 112894155, 112897412.
- Raffinose <=> Sucrose. Raffinose + H2O <=> D-Galactose + Sucrose (R01103, EC 3.2.1.22). Catalysed by alpha-galactosidase: 112874737, 112875340, 112880181, 112880952, 112881715.
- Raffinose <=> Melibiose. Raffinose + H2O <=> Melibiose + D-Fructose (R02410, EC 3.2.1.26). Catalysed by beta-fructofuranosidase: 112877233, 112891868, 112898763, 112899854, 112899865, 112899996, 112900447, 112900457.
- Melibiose <=> D-Glucose. Melibiose + H2O <=> D-Galactose + D-Glucose (R01101, EC 3.2.1.22). Catalysed by alpha-galactosidase: 112874737, 112875340, 112880181, 112880952, 112881715.
- Raffinose <=> Stachyose. alpha-D-Galactosyl-(1->3)-1D-myo-inositol + Raffinose <=> myo-Inositol + Stachyose (R03418, EC 2.4.1.67). Catalysed by stachyose synthetase: 112902098.
- Stachyose <=> D-Gal alpha 1->6D-Gal alpha 1->6D-Glucose. Stachyose + H2O <=> D-Gal alpha 1->6D-Gal alpha 1->6D-Glucose + D-Fructose (R03635, EC 3.2.1.26). Catalysed by beta-fructofuranosidase: 112877233, 112891868, 112898763, 112899854, 112899865, 112899996, 112900447, 112900457.
- D-Gal alpha 1->6D-Gal alpha 1->6D-Glucose <=> D-Galactose. D-Gal alpha 1->6D-Gal alpha 1->6D-Glucose + H2O <=> D-Galactose + Melibiose (R05549, EC 3.2.1.22). Catalysed by alpha-galactosidase: 112874737, 112875340, 112880181, 112880952, 112881715.
- Raffinose <=> Stachyose. Stachyose + H2O <=> Raffinose + D-Galactose (R03634, EC 3.2.1.22). Catalysed by alpha-galactosidase: 112874737, 112875340, 112880181, 112880952, 112881715.
- 1-Alkyl-2-acylglycerol <=> 1-Alkyl-2-acylglycerophosphoethanolamine. CDP-ethanolamine + 1-Alkyl-2-acylglycerol <=> CMP + 1-Alkyl-2-acylglycerophosphoethanolamine (R06364, EC 2.7.8.1). Catalysed by ethanolaminephosphotransferase: 112882481, 112889578.
- sn-Glycerol 3-phosphate <=> Glycerol. sn-Glycerol 3-phosphate + H2O <=> Glycerol + Orthophosphate (R00841, EC 3.1.3.21). Catalysed by (DL)-glycerol-3-phosphatase: 112896194, 112896756.
- sn-Glycerol 3-phosphate <=> Glycerone phosphate. sn-Glycerol 3-phosphate + NAD+ <=> Glycerone phosphate + NADH + H+ (R00842, EC 1.1.1.8). Catalysed by glycerol-3-phosphate dehydrogenase (NAD+): 112880403, 112880404, 112887515, 112892068, 112894101, 112895979.
- sn-Glycerol 3-phosphate <=> Glycerol. ATP + Glycerol <=> ADP + sn-Glycerol 3-phosphate (R00847, EC 2.7.1.30). Catalysed by glycerol kinase: 112899591.
- sn-Glycerol 3-phosphate <=> Glycerone phosphate. sn-Glycerol 3-phosphate + FAD <=> Glycerone phosphate + FADH2 (R00848, EC 1.1.5.3). Catalysed by glycerol-3-phosphate dehydrogenase: 112899606.
- 2-Acetyl-1-alkyl-sn-glycero-3-phosphocholine <=> 1-Organyl-2-lyso-sn-glycero-3-phosphocholine. Acetyl-CoA + 1-Organyl-2-lyso-sn-glycero-3-phosphocholine <=> CoA + 2-Acetyl-1-alkyl-sn-glycero-3-phosphocholine (R03437, EC 2.3.1.67). Catalysed by lysophosphatidylcholine acyltransferase / lyso-PAF acetyltransferase: 112887509, 112888712, 112894016; lysophospholipid acyltransferase: 112886924.
- 1-Organyl-2-lyso-sn-glycero-3-phosphocholine <=> 1-Radyl-2-acyl-sn-glycero-3-phosphocholine. Acyl-CoA + 1-Organyl-2-lyso-sn-glycero-3-phosphocholine <=> CoA + 1-Radyl-2-acyl-sn-glycero-3-phosphocholine (R03438, EC 2.3.1.23). Catalysed by lysophosphatidylcholine acyltransferase / lyso-PAF acetyltransferase: 112887509, 112888712, 112894016.
- 1-Organyl-2-lyso-sn-glycero-3-phosphocholine <=> 1-Radyl-2-acyl-sn-glycero-3-phosphocholine. 1-Radyl-2-acyl-sn-glycero-3-phosphocholine + H2O <=> 1-Organyl-2-lyso-sn-glycero-3-phosphocholine + Carboxylate (R07387, EC 3.1.1.4). Catalysed by secretory phospholipase A2: 112877272; TAG lipase / steryl ester hydrolase / phospholipase A2 / LPA acyltransferase: 112874731, 112891899.
- 1,2-Diacyl-sn-glycerol <=> Phosphatidate. ATP + 1,2-Diacyl-sn-glycerol <=> ADP + Phosphatidate (R02240, EC 2.7.1.107). Catalysed by diacylglycerol kinase (ATP): 112874883, 112884616, 112886169, 112894484, 112896520, 112897937, 112899660, 112903339.
- 1,2-Diacyl-3-beta-D-galactosyl-sn-glycerol <=> 1,2-Diacyl-sn-glycerol. UDP-alpha-D-galactose + 1,2-Diacyl-sn-glycerol <=> UDP + 1,2-Diacyl-3-beta-D-galactosyl-sn-glycerol (R02691, EC 2.4.1.46). Catalysed by 1,2-diacylglycerol 3-beta-galactosyltransferase: 112873981, 112882799, 112896381.
- 1,2-Diacyl-sn-glycerol <=> Triacylglycerol. Phospholipid + 1,2-Diacyl-sn-glycerol <=> Lysophospholipid + Triacylglycerol (R05333, EC 2.3.1.158). Catalysed by phospholipid:diacylglycerol acyltransferase: 112880526.
- 1,2-Diacyl-3-beta-D-galactosyl-sn-glycerol <=> Digalactosyl-diacylglycerol. 1,2-Diacyl-3-beta-D-galactosyl-sn-glycerol + UDP-alpha-D-galactose <=> Digalactosyl-diacylglycerol + UDP (R04469, EC 2.4.1.241). Catalysed by digalactosyldiacylglycerol synthase: 112872938, 112873714, 112899902, 112900197, 112902288.
- 1,2-Diacyl-3-beta-D-galactosyl-sn-glycerol <=> 1,2-Diacyl-3-O-[beta-D-galactosyl-(1->6)-beta-D-galactosyl]-sn-glycerol. 2 1,2-Diacyl-3-beta-D-galactosyl-sn-glycerol <=> 1,2-Diacyl-3-O-[beta-D-galactosyl-(1->6)-beta-D-galactosyl]-sn-glycerol + 1,2-Diacyl-sn-glycerol (R04472, EC 2.4.1.184). Catalysed by galactolipid galactosyltransferase: 112902812.
- delta-Carotene <=> epsilon-Carotene (R07840, EC 5.5.1.18). Catalysed by lycopene epsilon-cyclase: 112895026.
- 3-(Methylthio)propanoate <=> 1,2-Dihydroxy-5-(methylthio)pent-1-en-3-one. 1,2-Dihydroxy-5-(methylthio)pent-1-en-3-one + Oxygen <=> 3-(Methylthio)propanoate + Formate + CO (R07363, EC 1.13.11.53). Catalysed by 1,2-dihydroxy-3-keto-5-methylthiopentene dioxygenase: 112873910, 112877802, 112900549.

The pathway described above: Metabolic pathways - Panicum hallii (Hall's panicgrass)
KEGG pathway phai01100
